One subsystem of AGORA2 Streptococcus agalactiae GD201008 001, a genome-scale metabolic model of Streptococcus agalactiae GD201008 001, version 2.01: 4 reactions and 9 genes.

1. CDP-3,6-dideoxy-D-glucose 2-epimerase
   CDP-3,6-dideoxy-D-glucose ⇌ CDP-3,6-dideoxy-D-mannose  (cytosol)
   Genes: WP_000717630.1 or A964_RS05935

2. Glucose-1-Phosphate Thymidylyltransferase, EC 2.7.7.24
   dTTP + D-Glucose 1-phosphate + proton → dTDP-glucose(2-) + Diphosphate  (cytosol)
   Genes: A964_RS06125 or rfbA [WP_000676112.1]

3. DTDPglucose 4, 6-Dehydratase, EC 4.2.1.46
   dTDP-glucose(2-) → dTDP-4-dehydro-6-deoxy-alpha-D-glucose(2-) + Water  (cytosol)
   Genes: A964_RS06915 or A964_RS06115 or WP_000134281.1

4. ATP:D-ribose-5-phosphate 1-phosphotransferase
   ATP + alpha-D-Ribose 5-phosphate ⇌ ADP + proton + D-Ribose 1,5-bisphosphate  (cytosol)
   Genes: QOR44_RS05390 [WP_000068109.1] or A964_RS05495

Genes: WP_000717630.1, A964_RS05935, A964_RS06125, rfbA, QOR44_RS05390, A964_RS05495, A964_RS06915, A964_RS06115, WP_000134281.1

Subsystem: Nucleotide sugar metabolism